SRR9205993.asm1 (Gibbons-Lab/2021_microbiome_course_data): Transport, ABC system
Organism: an organism or community that the file does not name
7 reactions and 12 genes.
The model file names no subsystems; reactions are grouped by the subsystem or pathway that their identifiers have in BiGG, VMH, KEGG or MetaCyc, so a group may be only a fragment of its pathway.

1. GABA transport via ABC system  periplasm
   4-Aminobutanoate [periplasm] + ATP [cytosol] + H2O [cytosol] -> 4-Aminobutanoate [cytosol] + ADP [cytosol] + H+ [cytosol] + Phosphate [cytosol]
   Genes: k141_27_259

2. L Alaninylglutamate  LalaLglu  transport via ABC system  periplasm
   L-alanine-L-glutamate [periplasm] + ATP [cytosol] + H2O [cytosol] -> L-alanine-L-glutamate [cytosol] + ADP [cytosol] + H+ [cytosol] + Phosphate [cytosol]
   Genes: k141_27_262 and k141_33_159 and k141_33_160 and k141_7_96

3. Carnosine transport via ABC system  periplasm
   ATP [cytosol] + L-Carnosine [periplasm] + H2O [cytosol] -> ADP [cytosol] + L-Carnosine [cytosol] + H+ [cytosol] + Phosphate [cytosol]
   Genes: k141_27_262 and k141_33_159 and k141_33_160 and k141_7_96

4. Phenylacetaldehyde transport via ABC system  periplasm
   ATP [cytosol] + H2O [cytosol] + Phenylacetaldehyde [periplasm] -> ADP [cytosol] + H+ [cytosol] + Phenylacetaldehyde [cytosol] + Phosphate [cytosol]
   Genes: k141_33_174

5. Phenyl ethylamine transport via ABC system  periplasm
   ATP [cytosol] + H2O [cytosol] + Phenethylamine [periplasm] -> ADP [cytosol] + H+ [cytosol] + Phenethylamine [cytosol] + Phosphate [cytosol]
   Genes: k141_33_174

6. Phosphate transport via ABC system  uptake  periplasm
   ATP [cytosol] + H2O [cytosol] + Diphosphate [periplasm] -> ADP [cytosol] + H+ [cytosol] + Phosphate [cytosol] + Diphosphate [cytosol]
   Genes: (k141_25_71 and k141_25_72 and k141_25_73) or (k141_25_70 and k141_25_71 and k141_25_72 and k141_25_73)

7. Urea transport via ABC system (periplasm)
   ATP [cytosol] + H2O [cytosol] + Urea [periplasm] -> ADP [cytosol] + H+ [cytosol] + Phosphate [cytosol] + Urea [cytosol]
   Genes: k141_23_34 and k141_27_236
   Rhea 32803, 32804; MetaNetX MNXR105155